Glyoxylate and dicarboxylate metabolism in Ligilactobacillus agilis
Subsystem of Lactobacillus agilis strain UMNLA1 (Tjmoutinho/Lactobacillus), a genome-scale metabolic model of Ligilactobacillus agilis. It holds 4 reactions and 3 genes.
The model file names no subsystems; reactions are grouped by the subsystem or pathway that their identifiers have in BiGG, VMH, KEGG or MetaCyc, so a group may be only a fragment of its pathway.

1. (R)-Glycerate:NAD+ oxidoreductase (rxn01280_c), EC 1.1.1.60
   NAD + Glycerate <-> NADH + H+ + Tartronate semialdehyde  (cytosol)
   Genes: 1601_._14_._peg_._1662 or 1601_._14_._peg_._1662

2. (R)-Glycerate:NADP+ oxidoreductase (rxn01281_c), EC 1.1.1.60
   NADP + Glycerate <-> NADPH + H+ + Tartronate semialdehyde  (cytosol)
   Genes: 1601_._14_._peg_._1662 or 1601_._14_._peg_._1662

3. glycine synthase (rxn00908_c), EC 1.4.4.2, 1.8.1.4, 2.1.2.10
   NAD + Glycine + Tetrahydrofolate <-> NADH + CO2 + NH3 + 5-10-Methylenetetrahydrofolate  (cytosol)
   Genes: 1601_._14_._peg_._715

4. hydroxypyruvate carboxy-lyase (glycolaldehyde-forming) (rxn01014_c), EC 4.1.1.40
   H+ + Hydroxypyruvate <-> CO2 + Glycolaldehyde  (cytosol)
   Genes: 1601_._14_._peg_._1586